4_Group3_ENRICHMENT (AuReMe/MeneVal): formaldehyde oxidation II (glutathione-dependent)
Organism: an organism or community that the file does not name
3 reactions and 3 genes.
The model file names no subsystems; reactions are grouped by the subsystem or pathway that their identifiers have in BiGG, VMH, KEGG or MetaCyc, so a group may be only a fragment of its pathway.

reaction | equation | compartment | EC | gene rule | PMID
RXN-2961: S-(hydroxymethyl)glutathione synthase | formaldehyde + glutathione -> S-(hydroxymethyl)glutathione | cytosol | - | - | -
RXN-2962: S-(hydroxymethyl)glutathione dehydrogenase | S-(hydroxymethyl)glutathione + NAD(P)+ -> S-formylglutathione + NAD(P)H + H+ | cytosol | - | c0465 | -
S-FORMYLGLUTATHIONE-HYDROLASE-RXN: S-Formylglutathione hydrolase | H2O + S-formylglutathione -> H+ + formate + glutathione | cytosol | - | (c0464) or (c2689) | -

Genes: c0465, c0464, c2689